One subsystem of Pseudomonas_putida_KT2440_SEED_model (yw595/SEED), a genome-scale metabolic model of Pseudomonas putida KT2440: 14 reactions and 20 genes.
The model file names no subsystems; reactions are grouped by the subsystem or pathway that their identifiers have in BiGG, VMH, KEGG or MetaCyc, so a group may be only a fragment of its pathway.

1. 2-Phospho-D-glycerate hydro-lyase, EC 4.2.1.11
   2-Phospho-D-glycerate <-> H2O + Phosphoenolpyruvate  (cytosol)
   Genes: peg.1599

2. ATP:pyruvate O2-phosphotransferase, EC 2.7.1.40
   ATP + Pyruvate <-> ADP + Phosphoenolpyruvate  (cytosol)
   Genes: (peg.1351) or (peg.4247)

3. D-Glyceraldehyde-3-phosphate:NAD+ oxidoreductase(phosphorylating), EC 1.2.1.13
   NAD + Phosphate + Glyceraldehyde3-phosphate <-> NADH + 1,3-Bisphospho-D-glycerate  (cytosol)
   Genes: peg.1000

4. ATP:3-phospho-D-glycerate 1-phosphotransferase, EC 2.7.2.3
   ATP + H+ + 3-Phosphoglycerate <-> ADP + 1,3-Bisphospho-D-glycerate  (cytosol)
   Genes: peg.4896

5. 2-Phospho-D-glycerate 2,3-phosphomutase, EC 5.4.2.4
   2-Phospho-D-glycerate <-> 3-Phosphoglycerate  (cytosol)
   Genes: peg.4987

6. D-Glyceraldehyde-3-phosphate ketol-isomerase, EC 5.3.1.1
   Glyceraldehyde3-phosphate <-> Glycerone-phosphate  (cytosol)
   Genes: peg.4653

7. alpha-D-Glucose 1-phosphate 1,6-phosphomutase, EC 5.4.2.5
   Glucose-1-phosphate <-> D-glucose-6-phosphate  (cytosol)
   Genes: peg.1763

8. alpha-D-Glucose 6-phosphate ketol-isomerase, EC 5.1.3.15
   D-glucose-6-phosphate <-> beta-D-Glucose 6-phosphate  (cytosol)
   Genes: peg.1793

9. Ethanol:NAD+ oxidoreductase, EC 1.1.1.1
   NAD + Ethanol <-> NADH + H+ + Acetaldehyde  (cytosol)
   Genes: peg.3799

10. Acetaldehyde:NAD+ oxidoreductase, EC 1.2.1.5
   H2O + NAD + Acetaldehyde -> NADH + Acetate + 2 H+  (cytosol)
   Genes: (peg.538) or (peg.2654) or (peg.2563) or (peg.2668) or (peg.3431) or (peg.5189)

11. Acetate:CoA ligase (AMP-forming), EC 6.2.1.1
   ATP + CoA + Acetate + H+ <-> PPi + AMP + Acetyl-CoA  (cytosol)
   Genes: (peg.4428) or (peg.4641)

12. acetyl-CoA:enzyme N6-(dihydrolipoyl)lysine S-acetyltransferase, EC 2.3.1.12
   Acetyl-CoA + Dihydrolipoamide <-> CoA + S-Acetyldihydrolipoamide  (cytosol)
   Genes: peg.335

13. Acetaldehyde:NAD+ oxidoreductase, EC 1.2.1.5
   H2O + NAD + Acetaldehyde -> NADH + Acetate + 2 H+  (cytosol)
   Genes: (peg.538) or (peg.2654) or (peg.2563) or (peg.2668) or (peg.3431) or (peg.5189)

14. alcohol dehydrogenase, forward rxn (ethanol -> acetaldehyde), EC 1.1.99.8
   Pyrroloquinoline-quinone + Ethanol -> Acetaldehyde + PQQH2  (cytosol)
   Genes: peg.2648

Genes: peg.4428, peg.4641, peg.1599, peg.1000, peg.335, peg.4896, peg.4987, peg.1351, peg.4247, peg.4653, peg.1763, peg.1793, peg.3799, peg.2648, peg.538, peg.2654, peg.2563, peg.2668, peg.3431, peg.5189

Subsystem: Glycolysis / Gluconeogenesis